Base excision repair - Escherichia coli O45:K1:H7 S88 (ExPEC)
KEGG pathway ecz03410
Organism: Escherichia coli O45:K1:H7 S88 (ExPEC) (Prokaryotes > Bacteria > Enterobacteria > Escherichia)
Genes are placed on KEGG's reference pathway by orthology. The organism may not use every step.
Class: Genetic Information Processing > Replication and repair

Base excision repair (BER) is the predominant DNA damage repair pathway for the processing of small base lesions, derived from oxidation and alkylation damages. BER is normally defined as DNA repair initiated by lesion-specific DNA glycosylases and completed by either of the two sub-pathways: short-patch BER where only one nucleotide is replaced and long-patch BER where 2-13 nucleotides are replaced. Each sub-pathway of BER relies on the formation of protein complexes that assemble at the site of the DNA lesion and facilitate repair in a coordinated fashion. This process of complex formation appears to provide an increase in specificity and efficiency to the BER pathway, thereby facilitating the maintenance of genome integrity by preventing the accumulation of highly toxic repair intermediates.

## Genes
nth (ECS88_1681): DNA glycosylase and apyrimidinic (AP) lyase (endonuclease III) [K10773; EC 3.2.2.-, 4.2.99.18]
ung (ECS88_2754): uracil-DNA-glycosylase [K03648; EC 3.2.2.27]
mutY (ECS88_3244): adenine DNA glycosylase [K03575; EC 3.2.2.31]
mutM (ECS88_4049): formamidopyrimidine/5-formyluracil/5-hydroxymethyluracil DNA glycosylase [K10563; EC 3.2.2.23, 4.2.99.18]
nei (ECS88_0742): endonuclease VIII; 5-formyluracil/5-hydroxymethyluracil DNA glycosylase [K05522; EC 3.2.2.-, 4.2.99.18]
alkA (ECS88_2167): 3-methyl-adenine DNA glycosylase II [K01247; EC 3.2.2.21]
tag (ECS88_3968): 3-methyl-adenine DNA glycosylase I, constitutive [K01246; EC 3.2.2.20]
ygjF (ECS88_3466): G/U mismatch-specific DNA glycosylase [K03649; EC 3.2.2.28]
xthA (ECS88_1801): exonuclease III [K01142; EC 3.1.11.2]
nfo (ECS88_2308): endonuclease IV with intrinsic 3'-5' exonuclease activity [K01151; EC 3.1.21.2]
polA (ECS88_4313): fused DNA polymerase I 5'->3' exonuclease; 3'->5' polymerase; 3'->5' exonuclease [K02335; EC 2.7.7.7]
recJ (ECS88_3172): ssDNA exonuclease, 5'--> 3'-specific [K07462; EC 3.1.-.-]
ligB (ECS88_4061): DNA ligase, NAD(+)-dependent [K01972; EC 6.5.1.2]
ligA (ECS88_2601): DNA ligase, NAD(+)-dependent [K01972; EC 6.5.1.2]
